A KEGG organism pathway
Organism: Riemerella anatipestifer CH3 (Prokaryotes > Bacteria > Bacteroidota > Riemerella)
Projected from a reference pathway through KEGG orthologs, so not all of it need apply to this organism.

## Genes
* M949_1116: UDP-N-acetylmuramyl pentapeptide phosphotransferase/UDP-N [K02851; EC 2.7.8.33, 2.7.8.35]
* M949_1481: membrane bound o-acyl transferase mboat family protein [K19294]
* M949_1181: membrane bound O-acyl transferase MBOAT family protein [K19294]
* M949_1484: transferase hexapeptide repeat containing protein [K00640; EC 2.3.1.30]
* M949_0675: serine o-acetyltransferase [K00640; EC 2.3.1.30]

The pathway described above: Exopolysaccharide biosynthesis - Riemerella anatipestifer CH3
KEGG pathway rat00543
Class: Metabolism > Glycan biosynthesis and metabolism

Extracellular polysaccharides or exopolysaccharides (EPS) are diverse macromolecules synthesized by microorganisms and secreted into the surrounding environment. Major parts of biofilms for bacterial communities are formed by exopolysaccharides, such as colonic acid, alginate, Psl polysaccharide, poly-N-acetyl-glucosamine and vibrio polysaccharide. Other examples of EPSs include amylovoran and stewartan in plant-pathogenic bacteria, as well as industrially used xanthan.
